Glycerophospholipid metabolism in Homo sapiens
Subsystem of KM12_Zielinski_2017_core (PhysiCelldFBA/dfba_sbml_models), a genome-scale metabolic model of Homo sapiens. It holds 12 reactions and 15 genes.
The model file names no subsystems; reactions are grouped by the subsystem or pathway that their identifiers have in BiGG, VMH, KEGG or MetaCyc, so a group may be only a fragment of its pathway.

reaction | equation | compartment | EC | gene rule | PMID
phosphatidate cytidylyltransferase | CTP + H+ + phosphatidic acid (homo sapiens) -> CDP diacylglycerol (homo sapiens) + Diphosphate | cytosol | - | CDS1 | -
phosphatidylinositol synthase (Homo sapiens) | CDP diacylglycerol (homo sapiens) + myo-Inositol <-> CMP + H+ + phosphatidylinositol (homo sapiens) | cytosol | - | CDIPT or CDIPT | -
cardiolipin synthase (homo sapiens) | CDP diacylglycerol (homo sapiens) + phosphatidylglycerol (homo sapiens) -> cardiolipin (homo sapiens) + CMP + H+ | cytosol | - | CRLS1 | -
phosphatidyl-CMP: glycerophosphate phosphatidyltransferase | CDP diacylglycerol (homo sapiens) + Glycerol 3-phosphate -> CMP + H+ + phosphatidyl glycerol phosphate (homo sapiens) | cytosol | - | PGS1 | -
Phosphatidylglycerol phosphate phosphatase (homo sapiens) | H2O + phosphatidyl glycerol phosphate (homo sapiens) -> phosphatidylglycerol (homo sapiens) + Phosphate | cytosol | - | - | -
glycerol-3-phosphate dehydrogenase (NAD) | Dihydroxyacetone phosphate + H+ + Nicotinamide adenine dinucleotide - reduced -> Glycerol 3-phosphate + Nicotinamide adenine dinucleotide | cytosol | 1.1.1.8, 1.1.1.94 | GPD1 | -
Phosphatidylserine decarboxylase | H+ + phosphatidylserine (homo sapiens) -> CO2 + phosphatidylethanolamine (homo sapiens) | mitochondrion | - | PISD | -
choline phosphotransferase | CDPcholine + diacylglycerol (homo sapiens) -> CMP + H+ + Phosphatidylcholine (homo sapiens) | cytosol | - | CEPT1 or CHPT1 | -
phospholipase A2 | H2O + Phosphatidylcholine (homo sapiens) -> R total 2 position + H+ + lysophosphatidylcholine (homo sapiens) | cytosol | - | PLA2G6 or PLA2G6 or PLA2G2A | -
Phosphatidylserine synthase homo sapiens | Phosphatidylcholine (homo sapiens) + L-Serine <-> Choline + phosphatidylserine (homo sapiens) | cytosol | - | PTDSS1 | -
Choline kinase | ATP + Choline -> ADP + Choline phosphate + H+ | cytosol | 2.7.1.32 | CHKA or CHKA or CHKB or CHKB | -
choline phosphate cytididyltransferase | Choline phosphate + CTP + H+ -> CDPcholine + Diphosphate | cytosol | 2.7.7.15 | PCYT1A or PCYT1B | -

Genes: CDIPT, CDS1, CEPT1, CHPT1, PCYT1A, PCYT1B, CHKA, CHKB, CRLS1, GPD1, PGS1, PLA2G6, PLA2G2A, PISD, PTDSS1